Lipopolysaccharide Biosynthesis / Recycling in an organism that the file does not name
Subsystem of combine_halo_meta100_iJO1366_gap_fill_with_core_biomass_without_missing_genes (Halo-GEM), a genome-scale metabolic model of an organism that the file does not name. It holds 19 reactions and 18 genes.

reaction | equation | compartment | EC | gene rule | PMID
UDPNACETYLGLUCOSAMACYLTRANS-RXN: UDP-N-acetylglucosamine acyltransferase | HMA + UDP-N-acetyl-alpha-D-glucosamine ⇌ Acyl carrier protein + UDP-3-O-[(3R)-3-hydroxymyristoyl]-N-acetyl-alpha-D-glucosamine | cytosol | 2.3.1.129 | g0320 and g2472 | -
UDPACYLGLCNACDEACETYL-RXN: UDP-3-O-acetylglucosamine deacetylase | UDP-3-O-[(3R)-3-hydroxymyristoyl]-N-acetyl-alpha-D-glucosamine + H2O → acetate + UDP-3-O-(3-hydroxymyristoyl)-alpha-D-glucosamine | cytosol | 3.5.1.108 | g0349 | -
UDPHYDROXYMYRGLUCOSAMNACETYLTRANS-RXN: UDP-3-O-(3-hydroxymyristoyl)glucosamine acyltransferase | HMA + UDP-3-O-(3-hydroxymyristoyl)-alpha-D-glucosamine → Acyl carrier protein + UDP-2-N,3-O-bis[(3R)-3-hydroxytetradecanoyl]-alpha-D-glucosamine + H+ | cytosol | 2.3.1.191 | g2470 | -
LIPIDADISACCHARIDESYNTH-RXN: Lipid A disaccaride synthase | lipid X + UDP-2-N,3-O-bis[(3R)-3-hydroxytetradecanoyl]-alpha-D-glucosamine → lipid A disaccharide (E. coli) + H+ + UDP | cytosol | 2.4.1.182 | g2473 | -
TETRAACYLDISACC4KIN-RXN: Tetraacyldisaccharide 4'kinase | ATP + lipid A disaccharide (E. coli) → ADP + lipid IVA + H+ | cytosol | 2.7.1.130 | g0336 | -
KDOTRANS-RXN: 3-deoxy-D-manno-octulosonic acid transferase | CMP-3-deoxy-beta-D-manno-octulosonate + lipid IVA → CMP + alpha-Kdo-(2rarr6)-lipid IVA + H+ | cytosol | 2.4.99.12 | g1946 | -
KDOTRANS2-RXN: 3-deoxy-D-manno-octulosonic acid transferase | CMP-3-deoxy-beta-D-manno-octulosonate + alpha-Kdo-(2rarr6)-lipid IVA → CMP + alpha-Kdo-(2->4)-alpha-Kdo-(2->6)-lipid IVA + H+ | cytosol | 2.4.99.13 | g1946 | -
EDTXS3: Endotoxin Synthesis (palmitoleoyl ACP) | alpha-Kdo-(2->4)-alpha-Kdo-(2->6)-lipid IVA + Cis-hexadec-9-enoyl-[acyl-carrier protein] (n-C16:1) → Acyl carrier protein + KDO(2)-lipid IV(A) with palmitoleoyl | cytosol | - | g0994 | -
LIPIDXSYNTHESIS-RXN: UDP-sugar hydrolase | UDP-2-N,3-O-bis[(3R)-3-hydroxytetradecanoyl]-alpha-D-glucosamine + H2O → lipid X + 2 H+ + UMP | cytosol | 3.6.1.54 | g3747 | -
KDOPS: 3-deoxy -D-manno-octulosonic -acid 8-phosphate synthase | aldehydo-D-arabinose 5-phosphate + phosphoenolpyruvate + H2O → 3-deoxy-D-manno-octulosonate 8-phosphate + phosphate | cytosol | 2.5.1.55 | g2689 | -
KDO-8PPHOSPHAT-RXN: 3-deoxy-manno-octulosonate-8-phosphatase | 3-deoxy-D-manno-octulosonate 8-phosphate + H2O → 3-deoxy-alpha-D-manno-2-octulosonate + phosphate | cytosol | 3.1.3.45 | g0392 | -
CPM-KDOSYNTH-RXN: 3-deoxy-manno-octulosonate cytidylyltransferase | CTP + 3-deoxy-alpha-D-manno-2-octulosonate → CMP-3-deoxy-beta-D-manno-octulosonate + diphosphate | cytosol | 2.7.7.38 | g0334 | -
RXN0-4301: Sedoheptulose 7-phosphate isomerase | Sedoheptulose7-phosphate → D-glycero-D-manno-heptose 7-phosphate | cytosol | 5.3.1.28 | g0368 | -
GMHEPK: D-glycero-D-manno-heptose 7-phosphate kinase | ATP + D-glycero-D-manno-heptose 7-phosphate → ADP + H+ + D-Glycero-D-manno-heptose 1,7-bisphosphate | cytosol | - | g1945 | -
GMHEPPA: D-glycero-D-manno-heptose 1,7-bisphosphate phosphatase | H2O + D-Glycero-D-manno-heptose 1,7-bisphosphate → D-glycero-beta-D-manno-heptose 1-phosphate + phosphate | cytosol | - | g1931 | -
RXN0-4342: D-glycero-D-manno-hepose 1-phosphate adenyltransferase | ATP + D-glycero-beta-D-manno-heptose 1-phosphate + H+ → ADP-D-glycero-beta-D-manno-heptose + diphosphate | cytosol | 2.7.7.70 | g1945 | -
5.1.3.20-RXN: ADP-D-glycero-D-manno-heptose epimerase | ADP-D-glycero-beta-D-manno-heptose → ADP-L-glycero-beta-D-manno-heptose | cytosol | 5.1.3.20 | g1935 | -
RXN0-5061: Heptosyltransferase II (LPS core synthesis) | ADP-L-glycero-beta-D-manno-heptose + heptosyl-Kdo2-lipid A → ADP + (heptosyl)2-Kdo2-lipid A + H+ | cytosol | - | g1936 | -
RXN0-1863: UDP-4''-ketopentose:UDP-4-amino-4-deoxy-L-arabinose aminotransferase | UDP-beta-L-threo-pentapyranos-4-ulose + L-glutamate ⇌ 2-oxoglutarate + UDP-4-amino-4-deoxy-beta-L-arabinopyranose | cytosol | 2.6.1.87 | g1348 | -

Genes: g0320, g2472, g1935, g0994, g1945, g1931, g1936, g0334, g0392, g2689, g2473, g1946, g0368, g0336, g2470, g1348, g0349, g3747